Fructose and mannose metabolism in Gardnerella vaginalis 41V
Subsystem of 907262.3 (emmamglass/bacterialvaginosis_interactions), a genome-scale metabolic model of Gardnerella vaginalis 41V. It holds 8 reactions and 8 genes.
The model file names no subsystems; reactions are grouped by the subsystem or pathway that their identifiers have in BiGG, VMH, KEGG or MetaCyc, so a group may be only a fragment of its pathway.
Identifiers like ful:C4N20_04100 are KEGG genes, often of other species, which seem to stand in for this genome's matching genes.

- D-Mannose1-phosphate + GTP → GDP-mannose + PPi in the cytosol. Mannose-1-Phosphate Guanylyltransferase (EC 2.7.7.13), encoded by ful:C4N20_04100.
- D-fructose-1-phosphate ⇌ D-Glyceraldehyde + Glycerone-phosphate in the cytosol. D-Fructose 1-phosphate D-glyceraldehyde-3-phosphate-lyase (EC 4.1.2.13), encoded by gvg:HMPREF0421_20056.
- L-Fuculose1-phosphate ⇌ L-Lactaldehyde + Glycerone-phosphate in the cytosol. L-Fuculose-1-Phosphate Lactaldehyde-Lyase (EC 4.1.2.17), encoded by rpne:NCTC8284_00979.
- L-Fucose + NAD ⇌ L-Fucono-1,5-lactone + NADH + H+ in the cytosol. L-fucose:NAD+ 1-oxidoreductase (EC 1.1.1.122), encoded by gvg:HMPREF0421_20694.
- ALPHA-D-GLUCOSE ⇌ D-Fructose in the cytosol. alpha-D-Glucose aldose-ketose-isomerase (EC 5.3.1.5), encoded by bad:BAD_0422.
- ATP + D-Fructose ⇌ ADP + H+ + 6-O-phosphonato-beta-D-fructofuranose in the cytosol. ATP:D-fructose 6-phosphotransferase (EC 2.7.1.1, 2.7.1.4), encoded by gvh:HMPREF9231_0350.
- L-Fuconate → 2-Dehydro-3-deoxy-L-fuconate + H2O in the cytosol. L-Fuconate hydro-lyase (EC 4.2.1.68), encoded by gvg:HMPREF0421_20695.
- D-Mannose1-phosphate ⇌ D-mannose-6-phosphate in the cytosol. D-Mannose 6-phosphate 1,6-phosphomutase (EC 5.4.2.8), encoded by hea:HL652_03140.

Genes: ful:C4N20_04100, gvg:HMPREF0421_20056, gvg:HMPREF0421_20694, bad:BAD_0422, rpne:NCTC8284_00979, gvh:HMPREF9231_0350, gvg:HMPREF0421_20695, hea:HL652_03140